SRR9206030.asm1 (Gibbons-Lab/2021_microbiome_course_data): Fatty acid synthesis
Organism: an organism or community that the file does not name
4 reactions and 8 genes.
The model file names no subsystems; reactions are grouped by the subsystem or pathway that their identifiers have in BiGG, VMH, KEGG or MetaCyc, so a group may be only a fragment of its pathway.

1. Fatty acid biosynthesis (n-C14:1) (FASC141ACP)
   Dodecanoyl-ACP (n-C12:0ACP) + 2 H+ + Malonyl-[acyl-carrier protein] + NADPH => Acyl carrier protein + CO2 + H2O + NADP+ + Cis-tetradec-7-enoyl-[acyl-carrier protein] (n-C14:1)  (cytosol)
   Genes: (k141_120_47 and k141_17_6 and k141_27_124 and k141_74_7 and k141_86_185) or (k141_120_47 and k141_17_6 and k141_73_17 and k141_74_7 and k141_86_185)

2. B-ketoacyl synthetase (octadecanoate) (KAS13), EC 2.3.1.41
   Acetyl-CoA + 23 H+ + 8 Malonyl CoA + 16 NADPH => 8 CO2 + 9 CoA + 7 H2O + 16 NADP+ + Octadecanoate (n-C18:0)  (cytosol)
   Genes: (k141_120_47 and k141_17_6 and k141_70_267 and k141_73_17) or (k141_120_47 and k141_17_6 and k141_73_17 and k141_74_7 and k141_84_4)

3. B-ketoacyl synthetase (n-C18:1) (KAS17)
   Acetyl-CoA + 22 H+ + 8 Malonyl CoA + 15 NADPH => 8 CO2 + 9 CoA + 7 H2O + 15 NADP+ + Octadecenoate (n-C18:1)  (cytosol)
   Genes: (k141_120_47 and k141_17_6 and k141_70_267 and k141_73_17) or (k141_120_47 and k141_17_6 and k141_73_17 and k141_74_7 and k141_84_4)

4. B-ketoacyl synthetase (n-C16:1) (KAS7)
   Acetyl-CoA + 19 H+ + 7 Malonyl CoA + 13 NADPH => 7 CO2 + 8 CoA + 6 H2O + Hexadecenoate (n-C16:1) + 13 NADP+  (cytosol)
   Genes: (k141_120_47 and k141_17_6 and k141_70_267 and k141_73_17) or (k141_120_47 and k141_17_6 and k141_73_17 and k141_74_7 and k141_84_4)